KBase model GCF_000276685.1: D-Alanine metabolism
Organism: Taylorella equigenitalis ATCC 35865
3 reactions and 2 genes.
The model file names no subsystems; reactions are grouped by the subsystem or pathway that their identifiers have in BiGG, VMH, KEGG or MetaCyc, so a group may be only a fragment of its pathway.

reaction | equation | compartment | EC | gene rule | PMID
rxn00283_c0: alanine racemase | L-Alanine <=> D-Alanine | cytosol | 5.1.1.1 | KUI_RS03565 | -
rxn00849_c0: D-Alanine:2-oxoglutarate aminotransferase | 2-Oxoglutarate + D-Alanine <=> Pyruvate + D-Glutamate | cytosol | 2.6.1.21 | KUI_RS00290 | -
rxn00851_c0: D-AlanineD-Alanine ligase (ADP-forming) | ATP + 2 D-Alanine => ADP + Phosphate + H+ + Ala-Ala | cytosol | 6.3.2.4 | - | -